Metabolic pathways - Streptomyces aquilus (part 8 of 10)
KEGG pathway saqu01100
Organism: Streptomyces aquilus (Prokaryotes > Bacteria > Actinomycetota > Streptomyces)
Genes are placed on KEGG's reference pathway by orthology. The organism may not use every step.

[Further reactions]
* L-Lysine <=> (3S)-3,6-Diaminohexanoate (R00461, EC 5.4.3.2). Catalysed by lysine 2,3-aminomutase: EJC51_06445.
* D-Proline <=> 1-Pyrroline-2-carboxylate. D-Proline + Oxygen <=> 1-Pyrroline-2-carboxylate + Hydrogen peroxide (R02894, EC 1.4.3.3). Catalysed by D-amino-acid oxidase: EJC51_39370.
* Cadaverine <=> 5-Aminopentanal. Cadaverine + H2O + Oxygen <=> 5-Aminopentanal + Ammonia + Hydrogen peroxide (R06740, EC 1.4.3.21). Catalysed by primary-amine oxidase: EJC51_36525.
* L-Serine <=> Dehydroalanine. L-Serine <=> Dehydroalanine + H2O (R00590, EC 4.3.1.17). Catalysed by L-serine dehydratase: EJC51_07145, EJC51_33485.
* L-Serine <=> L-Cysteine. L-Serine + Hydrogen sulfide <=> L-Cysteine + H2O (R00891, EC 4.2.1.22). Catalysed by cystathionine beta-synthase: EJC51_21030, EJC51_46685.
* L-Serine <=> 5,10-Methylenetetrahydromethanopterin. L-Serine + 5,6,7,8-Tetrahydromethanopterin <=> 5,10-Methylenetetrahydromethanopterin + Glycine + H2O (R09099, EC 2.1.2.1). Catalysed by glycine hydroxymethyltransferase: EJC51_07150, EJC51_29995, EJC51_32830, EJC51_33490.
* D-Glycerate <=> 2-Hydroxy-3-oxopropanoate. D-Glycerate + NAD+ <=> 2-Hydroxy-3-oxopropanoate + NADH + H+ (R01745, EC 1.1.1.60). Catalysed by 2-hydroxy-3-oxopropionate reductase: EJC51_37340.
* D-Glycerate <=> 2-Hydroxy-3-oxopropanoate. D-Glycerate + NADP+ <=> 2-Hydroxy-3-oxopropanoate + NADPH + H+ (R01747, EC 1.1.1.60). Catalysed by 2-hydroxy-3-oxopropionate reductase: EJC51_37340.
* Chitin <=> N-Acetyl-D-glucosamine. Chitin + H2O <=> N-Acetyl-D-glucosamine + Chitin (R01206, EC 3.2.1.14). Catalysed by chitinase: EJC51_09720, EJC51_32890, EJC51_42765.
* Chitosan <=> D-Glucosaminide. Chitosan + H2O <=> D-Glucosaminide + Chitosan (R02833, EC 3.2.1.132). Catalysed by chitosanase: EJC51_13695, EJC51_42250.
* Chitin <=> Chitobiose. Chitin + H2O <=> Chitobiose + Chitin (R02334, EC 3.2.1.14). Catalysed by chitinase: EJC51_09720, EJC51_32890, EJC51_42765.
* Chitobiose <=> N-Acetyl-D-glucosamine. Chitobiose + H2O <=> 2 N-Acetyl-D-glucosamine (R00022, EC 3.2.1.52). Catalysed by beta-N-acetylhexosaminidase: EJC51_19045, EJC51_32215, EJC51_36175; hexosaminidase: EJC51_19220, EJC51_20060, EJC51_30140, EJC51_40430.
* Uroporphyrinogen I <=> Coproporphyrinogen I. Uroporphyrinogen I <=> Coproporphyrinogen I + 4 CO2 (R04972, EC 4.1.1.37). Catalysed by uroporphyrinogen decarboxylase: hemE.
* Protoporphyrin <=> Magnesium protoporphyrin. ATP + Protoporphyrin + Magnesium cation + H2O <=> ADP + Orthophosphate + Magnesium protoporphyrin + 2 H+ (R03877, EC 6.6.1.1). Catalysed by magnesium chelatase subunit D: EJC51_12375.
* Heme <=> Heme O. Heme + H2O + trans,trans-Farnesyl diphosphate <=> Heme O + Diphosphate (R07411, EC 2.5.1.141). Catalysed by heme o synthase: EJC51_12875.
* Heme O <=> Heme A. Heme O + H2O + 2 Acceptor <=> Heme A + 2 Reduced acceptor (R07412, EC 1.17.99.9). Catalysed by heme a synthase: EJC51_12855.
* Heme <=> Biliverdin. Heme + 6 Reduced ferredoxin + 3 Oxygen + 6 H+ <=> Biliverdin + Fe2+ + CO + 6 Oxidized ferredoxin + 3 H2O (R11579, EC 1.14.15.20). Catalysed by heme oxygenase (biliverdin-producing, ferredoxin): EJC51_15005.
* Hydroxyproline <=> L-1-Pyrroline-3-hydroxy-5-carboxylate. Hydroxyproline + NAD+ <=> L-1-Pyrroline-3-hydroxy-5-carboxylate + NADH + H+ (R03291, EC 1.5.1.2). Catalysed by pyrroline-5-carboxylate reductase: proC.
* Hydroxyproline <=> L-1-Pyrroline-3-hydroxy-5-carboxylate. Hydroxyproline + NADP+ <=> L-1-Pyrroline-3-hydroxy-5-carboxylate + NADPH + H+ (R03293, EC 1.5.1.2). Catalysed by pyrroline-5-carboxylate reductase: proC.
* L-Proline <=> D-Proline (R01255, EC 5.1.1.4). Catalysed by proline racemase: EJC51_35730.
* alpha-D-Ribose 1-phosphate <=> D-Ribose 5-phosphate (R01057, EC 5.4.2.2). Catalysed by phosphoglucomutase: EJC51_04285.
* UMP <=> Uridine. UMP + H2O <=> Uridine + Orthophosphate (R00963, EC 3.1.3.5). Catalysed by 5'-nucleotidase: EJC51_23450; 5'-nucleotidase: EJC51_19515.
* UMP <=> Uracil. UMP + Diphosphate <=> Uracil + 5-Phospho-alpha-D-ribose 1-diphosphate (R00966, EC 2.4.2.9). Catalysed by uracil phosphoribosyltransferase: EJC51_24065; pyrimidine operon attenuation protein / uracil phosphoribosyltransferase: pyrR (EJC51_09995).
* UMP <=> Uridine. UTP + Uridine <=> UDP + UMP (R00967). Catalysed by uridine kinase: EJC51_30420.
* UMP <=> Uridine. GTP + Uridine <=> GDP + UMP (R00968, EC 2.7.1.48). Catalysed by uridine kinase: EJC51_30420.
* UMP <=> Uridine. ITP + Uridine <=> IDP + UMP (R00970). Catalysed by uridine kinase: EJC51_30420.
* UMP <=> Uridine. dGTP + Uridine <=> dGDP + UMP (R01880). Catalysed by uridine kinase: EJC51_30420.
* UMP <=> Uridine. dTTP + Uridine <=> dTDP + UMP (R02097). Catalysed by uridine kinase: EJC51_30420.
* UMP <=> Uridine. dCTP + Uridine <=> dCDP + UMP (R02327). Catalysed by uridine kinase: EJC51_30420.
* UMP <=> Uridine. dUTP + Uridine <=> dUDP + UMP (R02332). Catalysed by uridine kinase: EJC51_30420.
* Thiamin diphosphate <=> Thiamin monophosphate. Thiamin diphosphate + H2O <=> Thiamin monophosphate + Orthophosphate (R00615, EC 3.6.1.-). Catalysed by ribosome biogenesis GTPase / thiamine phosphate phosphatase: rsgA.
* Thiamin diphosphate <=> Thiamin triphosphate. Thiamin diphosphate + ADP <=> Thiamin triphosphate + AMP (R11319, EC 2.7.4.3). Catalysed by adenylate kinase: EJC51_29210.
* 1-Phosphatidyl-D-myo-inositol <=> Inositol 1-phosphate. 1-Phosphatidyl-D-myo-inositol + H2O <=> Inositol 1-phosphate + 1,2-Diacyl-sn-glycerol (R03332, EC 3.1.4.3). Catalysed by phospholipase C: EJC51_39090.
* Inositol 1-phosphate <=> myo-Inositol. Inositol 1-phosphate + H2O <=> myo-Inositol + Orthophosphate (R01185, EC 3.1.3.25). Catalysed by myo-inositol-1(or 4)-monophosphatase: EJC51_25735, EJC51_35425.
* myo-Inositol <=> 2,4,6/3,5-Pentahydroxycyclohexanone. myo-Inositol + NAD+ <=> 2,4,6/3,5-Pentahydroxycyclohexanone + NADH + H+ (R01183, EC 1.1.1.18). Catalysed by myo-inositol 2-dehydrogenase / D-chiro-inositol 1-dehydrogenase: EJC51_37550, EJC51_40005, EJC51_40020.
* 2,4,6/3,5-Pentahydroxycyclohexanone <=> 3D-3,5/4-Trihydroxycyclohexane-1,2-dione. 2,4,6/3,5-Pentahydroxycyclohexanone <=> 3D-3,5/4-Trihydroxycyclohexane-1,2-dione + H2O (R02782, EC 4.2.1.44). Catalysed by inosose dehydratase: EJC51_18840, EJC51_40000.
* 3D-3,5/4-Trihydroxycyclohexane-1,2-dione <=> 5-Deoxy-D-glucuronate. 3D-3,5/4-Trihydroxycyclohexane-1,2-dione + H2O <=> 5-Deoxy-D-glucuronate (R08603, EC 3.7.1.22). Catalysed by 3D-(3,5/4)-trihydroxycyclohexane-1,2-dione acylhydrolase (decyclizing): iolD (EJC51_18820), iolD (EJC51_39975).
* 5-Deoxy-D-glucuronate <=> 2-Deoxy-5-keto-D-gluconic acid (R08503, EC 5.3.1.30). Catalysed by 5-deoxy-glucuronate isomerase: iolB (EJC51_18825).
* 1-Phosphatidyl-D-myo-inositol <=> Phosphatidyl-myo-inositol monomannoside. GDP-D-mannose + 1-Phosphatidyl-D-myo-inositol <=> GDP + Phosphatidyl-myo-inositol monomannoside (R12038, EC 2.4.1.345). Catalysed by phosphatidyl-myo-inositol alpha-mannosyltransferase: EJC51_10190.
* Phosphatidyl-myo-inositol monomannoside <=> Triacylated phosphatidyl-myo-inositol monomannoside. Acyl-CoA + Phosphatidyl-myo-inositol monomannoside <=> CoA + Triacylated phosphatidyl-myo-inositol monomannoside (R12039, EC 2.3.1.265). Catalysed by phosphatidylinositol dimannoside acyltransferase: EJC51_10195.
* Triacylated phosphatidyl-myo-inositol monomannoside <=> Triacylated phosphatidyl-myo-inositol dimannoside. GDP-D-mannose + Triacylated phosphatidyl-myo-inositol monomannoside <=> GDP + Triacylated phosphatidyl-myo-inositol dimannoside (R12041, EC 2.4.1.346). Catalysed by phosphatidyl-myo-inositol dimannoside synthase: EJC51_14310.
* Phosphatidyl-myo-inositol monomannoside <=> Phosphatidyl-myo-inositol dimannoside. GDP-D-mannose + Phosphatidyl-myo-inositol monomannoside <=> GDP + Phosphatidyl-myo-inositol dimannoside (R12040, EC 2.4.1.346). Catalysed by phosphatidyl-myo-inositol dimannoside synthase: EJC51_14310.
* Phosphatidyl-myo-inositol dimannoside <=> Triacylated phosphatidyl-myo-inositol dimannoside. Acyl-CoA + Phosphatidyl-myo-inositol dimannoside <=> CoA + Triacylated phosphatidyl-myo-inositol dimannoside (R12042, EC 2.3.1.265). Catalysed by phosphatidylinositol dimannoside acyltransferase: EJC51_10195.
* Menaquinone <=> Menaquinol. Menaquinone + H+ + NADH <=> Menaquinol + NAD+ (R02964, EC 1.6.5.2). Catalysed by NAD(P)H dehydrogenase (quinone): EJC51_26750; NAD(P)H dehydrogenase (quinone): EJC51_02000, EJC51_34150; NAD(P)H dehydrogenase (quinone): EJC51_01825, EJC51_06845, EJC51_15350, EJC51_28735, EJC51_45305.
* 4-Hydroxybenzoate <=> 3,4-Dihydroxybenzoate. 4-Hydroxybenzoate + Oxygen + NADPH + H+ <=> 3,4-Dihydroxybenzoate + NADP+ + H2O (R01298, EC 1.14.13.2). Catalysed by p-hydroxybenzoate 3-monooxygenase: EJC51_09000, EJC51_21065, EJC51_40875.
* 2-Polyprenyl-6-methoxy-1,4-benzoquinone <=> 2-Polyprenyl-3-methyl-6-methoxy-1,4-benzoquinone. 2-Polyprenyl-6-methoxy-1,4-benzoquinone + S-Adenosyl-L-methionine <=> 2-Polyprenyl-3-methyl-6-methoxy-1,4-benzoquinone + S-Adenosyl-L-homocysteine (R08774). Catalysed by demethylmenaquinone methyltransferase / 2-methoxy-6-polyprenyl-1,4-benzoquinol methylase: EJC51_28495.
* Links Ubiquinol and Ubiquinone. 2 Ubiquinol + Oxygen + 4 H+ <=> 2 Ubiquinone + 2 H2O + 4 H+ (R11325, EC 7.1.1.7). Catalysed by cytochrome bd ubiquinol oxidase subunit I: EJC51_24470; cytochrome bd ubiquinol oxidase subunit II: cydB (EJC51_24465).
* L-Homocysteine <=> L-Methionine. S-Methyl-L-methionine + L-Homocysteine <=> 2 L-Methionine (R11063, EC 2.1.1.10). Catalysed by homocysteine S-methyltransferase: EJC51_36735.
* meso-2,6-Diaminoheptanedioate <=> UDP-N-acetylmuramoyl-L-alanyl-gamma-D-glutamyl-meso-2,6-diaminopimelate. ATP + UDP-N-acetylmuramoyl-L-alanyl-D-glutamate + meso-2,6-Diaminoheptanedioate <=> ADP + Orthophosphate + UDP-N-acetylmuramoyl-L-alanyl-gamma-D-glutamyl-meso-2,6-diaminopimelate (R02788, EC 6.3.2.13). Catalysed by UDP-N-acetylmuramoyl-L-alanyl-D-glutamate--2,6-diaminopimelate ligase: EJC51_14065.
* UDP-N-acetylmuramoyl-L-alanyl-gamma-D-glutamyl-meso-2,6-diaminopimelate <=> UDP-N-acetylmuramoyl-L-alanyl-D-glutamyl-6-carboxy-L-lysyl-D-alanyl-D-alanine. ATP + UDP-N-acetylmuramoyl-L-alanyl-gamma-D-glutamyl-meso-2,6-diaminopimelate + D-Alanyl-D-alanine <=> ADP + Orthophosphate + UDP-N-acetylmuramoyl-L-alanyl-D-glutamyl-6-carboxy-L-lysyl-D-alanyl-D-alanine (R04617, EC 6.3.2.10). Catalysed by UDP-N-acetylmuramoyl-tripeptide--D-alanyl-D-alanine ligase: EJC51_03775, EJC51_14060.
* UDP-N-acetylmuramoyl-L-alanyl-D-glutamyl-6-carboxy-L-lysyl-D-alanyl-D-alanine <=> Undecaprenyl-diphospho-N-acetylmuramoyl-L-alanyl-D-glutamyl-meso-2,6-diaminopimeloyl-D-alanyl-D-alanine. UDP-N-acetylmuramoyl-L-alanyl-D-glutamyl-6-carboxy-L-lysyl-D-alanyl-D-alanine + di-trans,poly-cis-Undecaprenyl phosphate <=> UMP + Undecaprenyl-diphospho-N-acetylmuramoyl-L-alanyl-D-glutamyl-meso-2,6-diaminopimeloyl-D-alanyl-D-alanine (R05630, EC 2.7.8.13). Catalysed by phospho-N-acetylmuramoyl-pentapeptide-transferase: EJC51_14055.
* Undecaprenyl-diphospho-N-acetylmuramoyl-L-alanyl-D-glutamyl-meso-2,6-diaminopimeloyl-D-alanyl-D-alanine <=> Undecaprenyl-diphospho-N-acetylmuramoyl-(N-acetylglucosamine)-L-alanyl-D-glutamyl-meso-2,6-diaminopimeloyl-D-alanyl-D-alanine. Undecaprenyl-diphospho-N-acetylmuramoyl-L-alanyl-D-glutamyl-meso-2,6-diaminopimeloyl-D-alanyl-D-alanine + UDP-N-acetyl-alpha-D-glucosamine <=> Undecaprenyl-diphospho-N-acetylmuramoyl-(N-acetylglucosamine)-L-alanyl-D-glutamyl-meso-2,6-diaminopimeloyl-D-alanyl-D-alanine + UDP (R05032, EC 2.4.1.227). Catalysed by UDP-N-acetylglucosamine--N-acetylmuramyl-(pentapeptide) pyrophosphoryl-undecaprenol N-acetylglucosamine transferase: EJC51_00215, murG (EJC51_14040), EJC51_45460, EJC51_47330.
* Sucrose <=> D-Glucose + D-Fructose. Sucrose + H2O <=> D-Fructose + D-Glucose (R00801, EC 3.2.1.20, 3.2.1.26). Catalysed by alpha-glucosidase: EJC51_09495, EJC51_14840, EJC51_25530, EJC51_39035, EJC51_46315; beta-fructofuranosidase: EJC51_05385, EJC51_46750.
* UDP-glucose <=> alpha,alpha'-Trehalose 6-phosphate. UDP-glucose + alpha-D-Glucose 6-phosphate <=> UDP + alpha,alpha'-Trehalose 6-phosphate (R02737, EC 2.4.1.15). Catalysed by trehalose 6-phosphate synthase: EJC51_22865.
* alpha,alpha'-Trehalose 6-phosphate <=> alpha,alpha-Trehalose. alpha,alpha'-Trehalose 6-phosphate + H2O <=> alpha,alpha-Trehalose + Orthophosphate (R02778, EC 3.1.3.12). Catalysed by trehalose 6-phosphate phosphatase: otsB (EJC51_22870).
* Cellulose <=> Cellobiose. Cellulose + H2O <=> Cellulose + Cellobiose (R02886, EC 3.2.1.91). Catalysed by cellulose 1,4-beta-cellobiosidase: EJC51_38250, EJC51_44360.
* Cellobiose <=> D-Glucose. Cellobiose + H2O <=> 2 D-Glucose (R00306, EC 3.2.1.21). Catalysed by beta-glucosidase: EJC51_09050, EJC51_15845, EJC51_20300, EJC51_33880, EJC51_34550, EJC51_36190; beta-glucosidase: EJC51_16635, EJC51_19300, EJC51_38580, EJC51_42830, EJC51_45730.
* Cellulose <=> Cellodextrin. Cellulose + H2O <=> Cellulose + Cellodextrin (R11307, EC 3.2.1.4). Catalysed by endoglucanase: EJC51_02765, EJC51_03600, EJC51_07470, EJC51_09815, EJC51_13375, EJC51_19495, EJC51_22575, EJC51_33095, EJC51_41460, EJC51_45495.
* Cellodextrin <=> Cellobiose. Cellodextrin + (n-2) H2O <=> (n-2) D-Glucose + Cellobiose (R02887, EC 3.2.1.21). Catalysed by beta-glucosidase: EJC51_09050, EJC51_15845, EJC51_20300, EJC51_33880, EJC51_34550, EJC51_36190; beta-glucosidase: EJC51_16635, EJC51_19300, EJC51_38580, EJC51_42830, EJC51_45730.
* Cellodextrin <=> Cellobiose (R11308, EC 3.2.1.4, 3.2.1.91). Catalysed by endoglucanase: EJC51_02765, EJC51_03600, EJC51_07470, EJC51_09815, EJC51_13375, EJC51_19495, EJC51_22575, EJC51_33095, EJC51_41460, EJC51_45495; cellulose 1,4-beta-cellobiosidase: EJC51_38250, EJC51_44360.
* beta-D-Glucoside <=> D-Glucose. beta-D-Glucoside + H2O <=> D-Glucose + ROH (R03527, EC 3.2.1.21). Catalysed by beta-glucosidase: EJC51_09050, EJC51_15845, EJC51_20300, EJC51_33880, EJC51_34550, EJC51_36190; beta-glucosidase: EJC51_16635, EJC51_19300, EJC51_38580, EJC51_42830, EJC51_45730.
* D-Glucuronolactone <=> D-Glucarate. D-Glucuronolactone + NAD+ + 2 H2O <=> D-Glucarate + NADH + H+ (R02957, EC 1.2.1.3). Catalysed by aldehyde dehydrogenase (NAD+): EJC51_02500, EJC51_06010, EJC51_11390, EJC51_15450, EJC51_27245, EJC51_30435.
* D-Glucarate <=> 5-Dehydro-4-deoxy-D-glucarate. D-Glucarate <=> 5-Dehydro-4-deoxy-D-glucarate + H2O (R02752, EC 4.2.1.40). Catalysed by glucarate dehydratase: EJC51_16770.
* 5-Dehydro-4-deoxy-D-glucarate <=> 2,5-Dioxopentanoate. 5-Dehydro-4-deoxy-D-glucarate <=> 2,5-Dioxopentanoate + H2O + CO2 (R02279, EC 4.2.1.41). Catalysed by 5-dehydro-4-deoxyglucarate dehydratase: EJC51_12640.
* D-Glucarate <=> 2-Dehydro-3-deoxy-D-glucarate. D-Glucarate <=> 2-Dehydro-3-deoxy-D-glucarate + H2O (R08056, EC 4.2.1.40). Catalysed by glucarate dehydratase: EJC51_16770.
* L-Xylulose <=> L-Xylulose 1-phosphate. ATP + L-Xylulose <=> ADP + L-Xylulose 1-phosphate (R01902, EC 2.7.1.5). Catalysed by rhamnulokinase: EJC51_41015.
* O-Succinyl-L-homoserine <=> 2-Oxobutanoate. O-Succinyl-L-homoserine + H2O <=> 2-Oxobutanoate + Succinate + Ammonia (R00999, EC 2.5.1.48). Catalysed by cystathionine gamma-synthase: EJC51_30670.
* O-Succinyl-L-homoserine <=> L-Homocysteine. O-Succinyl-L-homoserine + Hydrogen sulfide <=> L-Homocysteine + Succinate (R01288, EC 2.5.1.48). Catalysed by cystathionine gamma-synthase: EJC51_30670.
* Indole-3-acetaldehyde <=> Indole-3-acetate. Indole-3-acetaldehyde + NAD+ + H2O <=> Indole-3-acetate + NADH + H+ (R02678, EC 1.2.1.3). Catalysed by aldehyde dehydrogenase (NAD+): EJC51_02500, EJC51_06010, EJC51_11390, EJC51_15450, EJC51_27245, EJC51_30435.
* (Indol-3-yl)acetamide <=> Indole-3-acetate. (Indol-3-yl)acetamide + H2O <=> Indole-3-acetate + Ammonia (R03096, EC 3.5.1.4). Catalysed by amidase: EJC51_02355, EJC51_18090, EJC51_40425, EJC51_40745.
* (Indol-3-yl)acetamide <=> 3-Indoleacetonitrile. (Indol-3-yl)acetamide <=> 3-Indoleacetonitrile + H2O (R04020, EC 4.2.1.84). Catalysed by nitrile hydratase subunit alpha: nthA (EJC51_19940); nitrile hydratase subunit beta: EJC51_19950.
* 3-Oxoadipyl-CoA <=> 3-Oxoadipate. Succinyl-CoA + 3-Oxoadipate <=> Succinate + 3-Oxoadipyl-CoA (R02990, EC 2.8.3.6). Catalysed by 3-oxoadipate CoA-transferase, alpha subunit: EJC51_43115, EJC51_46025; 3-oxoadipate CoA-transferase, beta subunit: EJC51_43120, EJC51_46030.
* 3-Oxoadipate <=> 2-Maleylacetate. 3-Oxoadipate + NAD+ <=> 2-Maleylacetate + NADH + H+ (R02988, EC 1.3.1.32). Catalysed by maleylacetate reductase: EJC51_40055, EJC51_44165, EJC51_45970.
* 3-Oxoadipate <=> 2-Maleylacetate. 3-Oxoadipate + NADP+ <=> 2-Maleylacetate + NADPH + H+ (R02989, EC 1.3.1.32). Catalysed by maleylacetate reductase: EJC51_40055, EJC51_44165, EJC51_45970.
* 3,4-Dihydroxyphenylacetaldehyde <=> 3,4-Dihydroxyphenylacetate. 3,4-Dihydroxyphenylacetaldehyde + NAD+ + H2O <=> 3,4-Dihydroxyphenylacetate + NADH + H+ (R03300, EC 1.2.1.39). Catalysed by phenylacetaldehyde dehydrogenase: EJC51_41265.
* L-Formylkynurenine <=> Formylanthranilate. L-Formylkynurenine + H2O <=> Formylanthranilate + L-Alanine (R03936, EC 3.7.1.3). Catalysed by kynureninase: kynU.
* Anthranilate <=> L-Kynurenine. L-Kynurenine + H2O <=> Anthranilate + L-Alanine (R00987, EC 3.7.1.3). Catalysed by kynureninase: kynU.
* 3-Hydroxyanthranilate <=> Cinnavalininate. 2 3-Hydroxyanthranilate + 4 Oxygen <=> Cinnavalininate + 2 Superoxide + 2 Hydrogen peroxide + 2 H+ (R02670, EC 1.11.1.21, 1.11.1.6). Catalysed by catalase: EJC51_37335, EJC51_38080; catalase-peroxidase: katG.
* Nicotinate D-ribonucleotide <=> Nicotinate. Nicotinate D-ribonucleotide + Diphosphate + ADP + Orthophosphate <=> Nicotinate + 5-Phospho-alpha-D-ribose 1-diphosphate + ATP + H2O + H+ (R01724, EC 6.3.4.21). Catalysed by nicotinate phosphoribosyltransferase: EJC51_19890.
* Nicotinate <=> Nicotinamide. Nicotinamide + H2O <=> Nicotinate + Ammonia (R01268, EC 3.5.1.19). Catalysed by nicotinamidase/pyrazinamidase: EJC51_19895.
* Nicotinate D-ribonucleotide <=> Deamino-NAD+. Deamino-NAD+ + H2O <=> AMP + Nicotinate D-ribonucleotide (R03004, EC 3.6.1.22). Catalysed by NAD+ diphosphatase: EJC51_31925.
* Nicotinate D-ribonucleotide <=> Nicotinate D-ribonucleoside. Nicotinate D-ribonucleotide + H2O <=> Nicotinate D-ribonucleoside + Orthophosphate (R03346, EC 3.1.3.5). Catalysed by 5'-nucleotidase: EJC51_23450; 5'-nucleotidase: EJC51_19515.
* Nicotinate D-ribonucleoside <=> Nicotinate. Nicotinate D-ribonucleoside + Orthophosphate <=> Nicotinate + alpha-D-Ribose 1-phosphate + H+ (R02295, EC 2.4.2.1). Catalysed by purine-nucleoside phosphorylase: EJC51_30465.
* NAD+ <=> NADP+. ATP + NAD+ <=> ADP + NADP+ (R00104, EC 2.7.1.23). Catalysed by NAD+ kinase: EJC51_11920.
* NAD+ <=> NADP+. NADPH + NAD+ <=> NADP+ + NADH (R00112, EC 1.6.1.1). Catalysed by NAD(P) transhydrogenase: EJC51_42075.
* NAD+ <=> Nicotinamide. NAD+ + Histone N6-acetyl-L-lysine + H2O <=> Nicotinamide + Histone-L-lysine + O-Acetyl-ADP-ribose + H+ (R10633, EC 2.3.1.286). Catalysed by NAD-dependent protein deacetylase/lipoamidase: EJC51_37755.
* NAD+ <=> Nicotinamide. NAD+ + Protein N6-acetyl-L-lysine + H2O <=> Nicotinamide + Protein lysine + O-Acetyl-ADP-ribose + H+ (R10634, EC 2.3.1.286). Catalysed by NAD-dependent protein deacetylase/lipoamidase: EJC51_37755.
* NAD+ <=> NADP+. NADPH + NAD+ + H+ <=> NADP+ + NADH + H+ (R13176, EC 7.1.1.1). Catalysed by proton-translocating NAD(P)+ transhydrogenase subunit alpha: EJC51_04640, EJC51_04645; proton-translocating NAD(P)+ transhydrogenase subunit beta: EJC51_04635.
* dGDP <=> dGTP. dGTP + Pyruvate <=> dGDP + Phosphoenolpyruvate (R01858, EC 2.7.1.40). Catalysed by pyruvate kinase: pyk.
* dGDP <=> dGMP. ATP + dGMP <=> ADP + dGDP (R02090, EC 2.7.4.8). Catalysed by guanylate kinase: EJC51_09950.
* dCDP <=> dCMP. ATP + dCMP <=> ADP + dCDP (R01665, EC 2.7.4.25). Catalysed by CMP/dCMP kinase: EJC51_11785.
* Links Enzyme N6-(lipoyl)lysine + 4-Methyl-2-oxopentanoate and [Dihydrolipoyllysine-residue (2-methylpropanoyl)transferase] S-(3-methylbutanoyl)dihydrolipoyllysine. 4-Methyl-2-oxopentanoate + Enzyme N6-(lipoyl)lysine <=> [Dihydrolipoyllysine-residue (2-methylpropanoyl)transferase] S-(3-methylbutanoyl)dihydrolipoyllysine + CO2 (R01702, EC 1.2.4.4). Catalysed by 2-oxoisovalerate dehydrogenase E1 component subunit alpha: pdhA; 2-oxoisovalerate dehydrogenase E1 component subunit beta: EJC51_25105, EJC51_25160.
* 1,4-beta-D-Mannan <=> D-Mannose. 1,4-beta-D-Mannan + (n-1) H2O <=> n D-Mannose (R01332, EC 3.2.1.78). Catalysed by mannan endo-1,4-beta-mannosidase: EJC51_05095.
* L-Alanine <=> Pyruvate. L-Alanine + NAD+ + H2O <=> Pyruvate + Ammonia + NADH + H+ (R00396, EC 1.4.1.1). Catalysed by alanine dehydrogenase: ald (EJC51_11875).
* L-Alanine <=> D-Alanine (R00401, EC 5.1.1.1). Catalysed by alanine racemase: alr (EJC51_29345).
* Formate <=> CO2. Formate + NAD+ <=> H+ + CO2 + NADH (R00519, EC 1.17.1.9). Catalysed by formate dehydrogenase major subunit: EJC51_38510; formate dehydrogenase subunit delta: EJC51_38515; formate dehydrogenase subunit gamma: EJC51_38500.
* Formyl-CoA <=> Oxalyl-CoA. Oxalyl-CoA <=> Formyl-CoA + CO2 (R01908, EC 4.1.1.8). Catalysed by oxalyl-CoA decarboxylase: oxc (EJC51_38530).
* Formyl-CoA + Oxalate <=> Oxalyl-CoA + Formate. Formyl-CoA + Oxalate <=> Formate + Oxalyl-CoA (R07290, EC 2.8.3.16). Catalysed by formyl-CoA transferase: frc (EJC51_38460), frc (EJC51_38480), frc (EJC51_38535).
* L-Citrulline <=> L-Arginine. L-Arginine + H2O <=> L-Citrulline + Ammonia (R00552, EC 3.5.3.6). Catalysed by arginine deiminase: EJC51_06215, EJC51_35650.
* 4-Guanidinobutanamide <=> 4-Guanidinobutanoate. 4-Guanidinobutanamide + H2O <=> 4-Guanidinobutanoate + Ammonia (R03180, EC 3.5.1.4). Catalysed by amidase: EJC51_02355, EJC51_18090, EJC51_40425, EJC51_40745.
* 4-Guanidinobutanoate <=> 4-Aminobutanoate. L-Arginine + 4-Aminobutanoate <=> L-Ornithine + 4-Guanidinobutanoate (R01989, EC 2.1.4.1). Catalysed by glycine amidinotransferase: EJC51_29480.
* D-Arginine <=> 5-Guanidino-2-oxopentanoate. D-Arginine + H2O + Oxygen <=> 5-Guanidino-2-oxopentanoate + Ammonia + Hydrogen peroxide (R02923, EC 1.4.3.3). Catalysed by D-amino-acid oxidase: EJC51_39370.
* Indole <=> L-Tryptophan. L-Serine + Indole <=> L-Tryptophan + H2O (R00674, EC 4.2.1.20). Catalysed by tryptophan synthase alpha chain: EJC51_13790; tryptophan synthase beta chain: trpB.
* 3-Dehydroshikimate <=> Shikimate. Shikimate + NAD+ <=> 3-Dehydroshikimate + NADH + H+ (R06847, EC 1.1.1.24). Catalysed by quinate/shikimate dehydrogenase (NAD+): EJC51_38720.
* Pyridoxal phosphate <=> Pyridoxamine phosphate. Pyridoxamine phosphate + H2O + Oxygen <=> Pyridoxal phosphate + Ammonia + Hydrogen peroxide (R00277, EC 1.4.3.5). Catalysed by pyridoxamine 5'-phosphate oxidase: EJC51_22225, pdxH.
* D-Gluconic acid <=> 6-Phospho-D-gluconate. ATP + D-Gluconic acid <=> ADP + 6-Phospho-D-gluconate (R01737, EC 2.7.1.12). Catalysed by gluconokinase: EJC51_11210.
* 2-Dehydro-3-deoxy-D-gluconate <=> (4S)-4,6-Dihydroxy-2,5-dioxohexanoate. 2-Dehydro-3-deoxy-D-gluconate + NAD+ <=> (4S)-4,6-Dihydroxy-2,5-dioxohexanoate + NADH + H+ (R01542, EC 1.1.1.127). Catalysed by 2-dehydro-3-deoxy-D-gluconate 5-dehydrogenase: EJC51_03515.
* O-Phospho-L-serine <=> S-Sulfo-L-cysteine. O-Phospho-L-serine + Thiosulfate <=> S-Sulfo-L-cysteine + Orthophosphate (R12092, EC 2.8.5.1). Catalysed by S-sulfo-L-cysteine synthase (3-phospho-L-serine-dependent): EJC51_04875, EJC51_43285.
* Tryptamine <=> Indole-3-acetaldehyde. Tryptamine + H2O + Oxygen <=> Indole-3-acetaldehyde + Ammonia + Hydrogen peroxide (R02173, EC 1.4.3.4). Catalysed by monoamine oxidase: EJC51_22250, EJC51_43785.
* Androstenedione <=> Androsta-1,4-diene-3,17-dione. Androstenedione + Acceptor <=> Androsta-1,4-diene-3,17-dione + Reduced acceptor (R09884, EC 1.3.99.4). Catalysed by 3-oxosteroid 1-dehydrogenase: EJC51_28250.
* 3-Hydroxy-9,10-secoandrosta-1,3,5(10)-triene-9,17-dione <=> 3,4-Dihydroxy-9,10-secoandrosta-1,3,5(10)-triene-9,17-dione. 3-Hydroxy-9,10-secoandrosta-1,3,5(10)-triene-9,17-dione + Reduced FMN + Oxygen <=> 3,4-Dihydroxy-9,10-secoandrosta-1,3,5(10)-triene-9,17-dione + FMN + H2O (R09819, EC 1.14.14.12). Catalysed by 3-hydroxy-9,10-secoandrosta-1,3,5(10)-triene-9,17-dione monooxygenase: EJC51_06770.
* 3-Hydroxy-5,9,17-trioxo-4,5:9,10-disecoandrosta-1(10),2-dien-4-oate <=> 3-[(3aS,4S,7aS)-7a-Methyl-1,5-dioxo-octahydro-1H-inden-4-yl]propanoate. 3-Hydroxy-5,9,17-trioxo-4,5:9,10-disecoandrosta-1(10),2-dien-4-oate + H2O <=> 3-[(3aS,4S,7aS)-7a-Methyl-1,5-dioxo-octahydro-1H-inden-4-yl]propanoate + (2Z,4Z)-2-Hydroxyhexa-2,4-dienoate (R09883, EC 3.7.1.17). Catalysed by 4,5:9,10-diseco-3-hydroxy-5,9,17-trioxoandrosta-1(10),2-diene-4-oate hydrolase: EJC51_46900.
* 3-[(3aS,4S,7aS)-7a-Methyl-1,5-dioxo-octahydro-1H-inden-4-yl]propanoate <=> 3-[(3aS,4S,7aS)-7a-Methyl-1,5-dioxo-octahydro-1H-inden-4-yl]propanoyl-CoA. ATP + 3-[(3aS,4S,7aS)-7a-Methyl-1,5-dioxo-octahydro-1H-inden-4-yl]propanoate + CoA <=> AMP + Diphosphate + 3-[(3aS,4S,7aS)-7a-Methyl-1,5-dioxo-octahydro-1H-inden-4-yl]propanoyl-CoA (R10769, EC 6.2.1.41). Catalysed by HIP---CoA ligase: EJC51_22160.
* Thymine <=> Thymidine. Thymidine + Orthophosphate <=> Thymine + 2-Deoxy-D-ribose 1-phosphate (R01570, EC 2.4.2.4). Catalysed by thymidine phosphorylase: EJC51_30335.
* Thymidine <=> dTMP. ATP + Thymidine <=> ADP + dTMP (R01567, EC 2.7.1.21). Catalysed by thymidine kinase: EJC51_35375.
* Thymidine <=> dTMP. dTMP + H2O <=> Thymidine + Orthophosphate (R01569, EC 3.1.3.5). Catalysed by 5'-nucleotidase: EJC51_23450; 5'-nucleotidase: EJC51_19515.
* 7,8-Diaminononanoate <=> 8-Amino-7-(carboxyamino)nonanoate. 7,8-Diaminononanoate + CO2 <=> 8-Amino-7-(carboxyamino)nonanoate (R12933, EC 6.3.3.3). Catalysed by dethiobiotin synthetase: bioD.
* 3-Hydroxypimeloyl-CoA <=> 3-Oxopimeloyl-CoA. 3-Hydroxypimeloyl-CoA + NAD+ <=> 3-Oxopimeloyl-CoA + NADH + H+ (R05305, EC 1.1.1.35). Catalysed by 3-hydroxyacyl-CoA dehydrogenase / enoyl-CoA hydratase / 3-hydroxybutyryl-CoA epimerase: EJC51_39325.
* 3-Oxopimeloyl-CoA <=> Glutaryl-CoA. 3-Oxopimeloyl-CoA + CoA <=> Glutaryl-CoA + Acetyl-CoA (R05586, EC 2.3.1.16). Catalysed by acetyl-CoA acyltransferase: EJC51_13645, EJC51_15525, EJC51_09095, EJC51_35950.
* Biotin <=> Biotinyl-5'-AMP. ATP + Biotin <=> Diphosphate + Biotinyl-5'-AMP (R01074, EC 6.3.4.15). Catalysed by BirA family transcriptional regulator, biotin operon repressor / biotin---[acetyl-CoA-carboxylase] ligase: EJC51_30535.
* Biotinyl-5'-AMP <=> Holo-[carboxylase]. Biotinyl-5'-AMP + Apo-[carboxylase] <=> AMP + Holo-[carboxylase] (R05145, EC 6.3.4.15). Catalysed by BirA family transcriptional regulator, biotin operon repressor / biotin---[acetyl-CoA-carboxylase] ligase: EJC51_30535.
* (S)-Allantoin <=> (R)(-)-Allantoin (R03925, EC 5.1.99.3). Catalysed by allantoin racemase: EJC51_13380.
* Urea <=> Urea-1-carboxylate. ATP + Urea + HCO3- <=> ADP + Orthophosphate + Urea-1-carboxylate (R00774, EC 6.3.4.6). Catalysed by urea/guanidine carboxylase: EJC51_10840.
* Urea-1-carboxylate <=> CO2. Urea-1-carboxylate + H2O <=> 2 CO2 + 2 Ammonia (R00005, EC 3.5.1.54). Catalysed by allophanate hydrolase: atzF (EJC51_10845).
* Urea <=> HCO3-. Urea + 2 H2O <=> HCO3- + 2 Ammonia (R13420, EC 3.5.1.5). Catalysed by urease subunit alpha: EJC51_08600, EJC51_33830; urease subunit beta: EJC51_08605; urease subunit gamma: EJC51_08610; urease subunit gamma/beta: ureA (EJC51_33825).
* HCO3- <=> CO2. HCO3- + H+ <=> CO2 + H2O (R10092, EC 4.2.1.1). Catalysed by carbonic anhydrase: EJC51_04990, EJC51_14085, EJC51_21010, EJC51_26925, EJC51_36125, EJC51_38485.
* ADP-glucose <=> alpha-Maltose 1-phosphate. ADP-glucose + D-Glucose 1-phosphate <=> ADP + alpha-Maltose 1-phosphate (R11530, EC 2.4.1.342). Catalysed by alpha-maltose-1-phosphate synthase: glgA (EJC51_40385).
* alpha-Maltose 1-phosphate <=> Amylose. alpha-Maltose 1-phosphate + Amylose(n) <=> Orthophosphate + Amylose(n+2) (R09994, EC 2.4.99.16). Catalysed by starch synthase (maltosyl-transferring): EJC51_05530, EJC51_33330.
* Starch <=> Dextrin. Starch <=> Dextrin + Maltose (R02112, EC 3.2.1.1). Catalysed by alpha-amylase: EJC51_14830; maltose alpha-D-glucosyltransferase / alpha-amylase: treS (EJC51_05535), treS (EJC51_33325).
* Maltodextrin <=> Maltose. Maltodextrin + H2O <=> Maltose (R11262, EC 3.2.1.1). Catalysed by alpha-amylase: EJC51_14830; maltose alpha-D-glucosyltransferase / alpha-amylase: treS.
* Maltose <=> D-Glucose. Maltose + H2O <=> 2 D-Glucose (R00028, EC 3.2.1.20). Catalysed by alpha-glucosidase: EJC51_09495, EJC51_14840, EJC51_25530, EJC51_39035, EJC51_46315.
